Lysine metabolism in Cutibacterium acnes HL050PA1
Subsystem of AGORA2 Cutibacterium acnes HL050PA1, a genome-scale metabolic model of Cutibacterium acnes HL050PA1, version 2.01. It holds 14 reactions and 16 genes.

1. Lysine biosynthesis AAA pathway 2/AcetylCoA to Lysine (ACCOALYS2)
   N2-Acetyl-L-aminoadipyl-delta-phosphate + NADPH => N2-Acetyl-L-aminoadipate semialdehyde + NADP+ + phosphate  (cytosol)
   Genes: WP_002517116.1 or HMPREF9598_RS01130

2. N2-(D-1-carboxylethyl)-L-lysine:NADP+ oxidoreductase (L-lysine-forming) (CELYSOR)
   H2O + Lysopine + NADP+ <=> H+ + L-lysine + NADPH + Pyruvate  (cytosol)
   Genes: HMPREF9598_RS01125 or WP_002544766.1

3. 4-hydroxy-tetrahydrodipicolinate synthase (4HTHDS)
   L-Aspartate 4-semialdehyde + Pyruvate <=> 4-hydroxy-tetrahydrodipicolinate + H2O + H+  (cytosol)
   Genes: 765100.3.751.peg

4. 4-hydroxy-tetrahydrodipicolinate reductase (4HTHDR)
   4-hydroxy-tetrahydrodipicolinate + H+ + NADH <=> H2O + NAD+ + 2,3,4,5-Tetrahydrodipicolinate  (cytosol)
   Genes: 765100.3.93.peg

5. L,L-diaminopimelate aminotransferase (26DAPLLAT), EC 2.6.1.83
   LL-2,6-Diaminoheptanedioate + 2-Oxoglutarate <=> L-glutamate + H2O + H+ + 2,3,4,5-Tetrahydrodipicolinate  (cytosol)
   Genes: 765100.3.2000.peg

6. succinyldiaminopimelate transaminase (SDPTA), EC 2.6.1.17
   2-Oxoglutarate + N-Succinyl-LL-2,6-diaminoheptanedioate <=> L-glutamate + N-Succinyl-2-L-amino-6-oxoheptanedioate  (cytosol)
   Genes: 765100.3.737_10.peg

7. 2,3,4,5-Tetrahydrodipicolinate:NAD+ oxidoreductase (THDPOR)
   NAD+ + 2,3,4,5-Tetrahydrodipicolinate <=> 2,3-Dihydrodipicolinate + H+ + NADH  (cytosol)
   Genes: WP_002518511.1

8. dihydrodipicolinate reductase (NADPH) (DHDPRy), EC 1.3.1.26
   2,3-Dihydrodipicolinate + H+ + NADPH => NADP+ + 2,3,4,5-Tetrahydrodipicolinate  (cytosol)
   Genes: WP_002518511.1

9. tetrahydrodipicolinate succinylase (THDPS), EC 2.3.1.117
   H2O + Succinyl-CoA + 2,3,4,5-Tetrahydrodipicolinate => CoA + N-Succinyl-2-L-amino-6-oxoheptanedioate  (cytosol)
   Genes: 765100.3.739.peg

10. N-acetyl-L,L-diaminopimelate deacetylase (DAPDA), EC 3.5.1.47
   H2O + N6-Acetyl-LL-2,6-diaminoheptanedioate <=> LL-2,6-Diaminoheptanedioate + Acetate  (cytosol)
   Genes: 765100.3.1135_17.peg

11. diaminopimelate epimerase (DAPE), EC 5.1.1.7
   LL-2,6-Diaminoheptanedioate <=> meso-2,6-Diaminoheptanedioate  (cytosol)
   Genes: WP_002524993.1 or HMPREF9598_RS05830

12. diaminopimelate decarboxylase (DAPDC), EC 4.1.1.20
   meso-2,6-Diaminoheptanedioate + H+ => CO2 + L-lysine  (cytosol)
   Genes: 765100.3.694_21.peg

13. succinyl-diaminopimelate desuccinylase (SDPDS), EC 3.5.1.18
   H2O + N-Succinyl-LL-2,6-diaminoheptanedioate => LL-2,6-Diaminoheptanedioate + Succinate  (cytosol)
   Genes: 765100.3.745.peg

14. rxn01421 (r0396)
   2-oxoadipate(2-) + NAD+ + Ammonium <=> 2-aminomuconate(2-) + H2O + H+ + NADH  (cytosol)
   Genes: WP_002525094.1